One subsystem of SRR9220367.asm1 (Gibbons-Lab/2021_microbiome_course_data), a genome-scale metabolic model of an organism or community that the file does not name: 4 reactions and 3 genes.
The model file names no subsystems; reactions are grouped by the subsystem or pathway that their identifiers have in BiGG, VMH, KEGG or MetaCyc, so a group may be only a fragment of its pathway.

reaction | equation | compartment | EC | gene rule | PMID
Dehydroglycine Hydratase | Dehydroglycine + H2O + H+ -> Glyoxylate + Ammonium | cytosol | - | none (spontaneous) | -
Glyoxalate carboligase | 2 Glyoxylate + H+ -> 2-Hydroxy-3-oxopropanoate + CO2 | cytosol | 4.1.1.47 | k141_11_69 | -
Glycolate dehydrogenase (NADP) | Glyoxylate + H+ + NADPH -> Glycolate + NADP+ | cytosol | 1.1.1.79 | k141_15_300 | -
Glycerate kinase | ATP + (R)-Glycerate -> 3-Phospho-D-glycerate + ADP + H+ | cytosol | 2.7.1.31 | k141_17_232 | -

Subsystem: Glyoxylate Metabolism